2702.178 (emmamglass/Gardnerella_Pangenome): Tryptophan metabolism
Organism: Gardnerella vaginalis
3 reactions and 3 genes.
The model file names no subsystems; reactions are grouped by the subsystem or pathway that their identifiers have in BiGG, VMH, KEGG or MetaCyc, so a group may be only a fragment of its pathway.
Gene identifiers with a prefix, such as sff:FOB90_08355, appear to be sequence matches in KEGG and can belong to other species.

reaction | equation | compartment | EC | gene rule | PMID
Acetyl-CoA:aralkylamine N-acetyltransferase | Serotonin + Acetyl-CoA -> N-Acetylserotonin + CoA + H+ | cytosol | 2.3.1.87 | sff:FOB90_08355 | -
L-Tryptophan:oxygen 2-oxidoreductase(decarboxylating) | O2 + L-Tryptophan -> Indole-3-acetamide + H2O + CO2 | cytosol | 1.13.12.3 | - | -
Indole Acetamide Hydrolase | Indole-3-acetamide + H2O -> Indoleacetate + NH3 | cytosol | 3.5.1.4 | lagg:B0E33_10030 or vei:Veis_0353 | -

Genes: lagg:B0E33_10030, vei:Veis_0353, sff:FOB90_08355